One subsystem of GCF_001406695.1 (pascalaldo/bigg_models_data), a genome-scale metabolic model of an organism or community that the file does not name: 7 reactions and 5 genes.
The model file names no subsystems; reactions are grouped by the subsystem or pathway that their identifiers have in BiGG, VMH, KEGG or MetaCyc, so a group may be only a fragment of its pathway.

- Acetyl-CoA + Decanoyl CoA <-> 3-Oxododecanoyl-CoA + CoA in the cytosol. Acetyl CoA C acyltransferase  decanoyl CoA (EC 2.3.1.16), no gene assigned.
- Acetyl-CoA + Dodecanoyl CoA n C120CoA <-> 3-Oxotetradecanoyl-CoA + CoA in the cytosol. Acetyl CoA C acyltransferase  dodecanoyl CoA, no gene assigned.
- Decanoyl CoA + NAD+ <-> Trans-Dec-2-enoyl-CoA + H+ + NADH in the cytosol. Acyl CoA dehydrogenase  decanoyl CoA (EC 1.3.99.3), encoded by CLOINNGCF_001406695_09130.
- Dodecanoyl CoA n C120CoA + NAD+ <-> H+ + NADH + Trans Dodec 2 enoyl CoA in the cytosol. Acyl CoA dehydrogenase  dodecanoyl CoA, encoded by CLOINNGCF_001406695_09130.
- (S)-3-Hydroxydodecanoyl-CoA <-> H2O + Trans Dodec 2 enoyl CoA in the cytosol. 3 hydroxyacyl CoA dehydratase  3 hydroxydodecanoyl CoA (EC 4.2.1.17, 4.2.1.74), no gene assigned.
- NAD+ + Palmitoyl-CoA (n-C16:0CoA) <-> H+ + Trans-Hexadec-2-enoyl-CoA + NADH in the cytosol. Acyl-CoA dehydrogenase (hexadecanoyl-CoA), encoded by CLOINNGCF_001406695_09130.
- Acetyl-CoA + 17 H+ + 6 Malonyl CoA + 12 NADPH -> 6 CO2 + 7 CoA + 5 H2O + 12 NADP+ + Tetradecanoate (n-C14:0) in the cytosol. B-ketoacyl synthetase (n-C14:0) (EC 2.3.1.41), encoded by (CLOINNGCF_001406695_17000 and CLOINNGCF_001406695_17005 and CLOINNGCF_001406695_17010) or (CLOINNGCF_001406695_16995 and CLOINNGCF_001406695_17000 and CLOINNGCF_001406695_17005 and CLOINNGCF_001406695_17010).

Genes: CLOINNGCF_001406695_09130, CLOINNGCF_001406695_17000, CLOINNGCF_001406695_17005, CLOINNGCF_001406695_17010, CLOINNGCF_001406695_16995

Subsystem: Lipids